A KEGG organism pathway
Organism: Nitratidesulfovibrio vulgaris Hildenborough (Prokaryotes > Bacteria > Thermodesulfobacteriota > Nitratidesulfovibrio)
The steps and any description are KEGG's general ones. This genome's genes are matched to them by orthology.

Reaction sequence 1
1. D-Fructose 6-phosphate <=> D-Mannose 6-phosphate. D-Mannose 6-phosphate <=> D-Fructose 6-phosphate (R00772, EC 5.3.1.8). Catalysed by mannose-1-phosphate guanylyltransferase / mannose-6-phosphate isomerase: DVU_0697.
2. D-Mannose 6-phosphate <=> D-Mannose 1-phosphate (R01818, EC 5.4.2.8). Catalysed by phosphomannomutase / phosphoglucomutase: DVU_0685.
3. D-Mannose 1-phosphate => GDP-mannose. GTP + D-Mannose 1-phosphate <=> Diphosphate + GDP-mannose (R00885, EC 2.7.7.13). Catalysed by mannose-1-phosphate guanylyltransferase / mannose-6-phosphate isomerase: DVU_0697.

Reaction sequence 2
1. GDP-mannose => GDP-4-dehydro-6-deoxy-D-mannose. GDP-mannose <=> GDP-4-dehydro-6-deoxy-D-mannose + H2O (R00888, EC 4.2.1.47). Catalysed by GDPmannose 4,6-dehydratase: gmd (DVU_0448).
2. GDP-4-dehydro-6-deoxy-D-mannose => GDP-L-fucose. GDP-L-fucose + NADP+ <=> GDP-4-dehydro-6-deoxy-D-mannose + NADPH + H+ (R05692, EC 1.1.1.271). Catalysed by GDP-L-fucose synthase: wcaG (DVU_0090).

Further reactions
D-Fructose 6-phosphate => D-Fructose 1,6-bisphosphate. ATP + D-Fructose 6-phosphate <=> ADP + D-Fructose 1,6-bisphosphate (R00756, EC 2.7.1.11). Catalysed by 6-phosphofructokinase 1: pfkA (DVU_2061).
D-Fructose 1,6-bisphosphate => D-Fructose 6-phosphate. D-Fructose 1,6-bisphosphate + H2O <=> D-Fructose 6-phosphate + Orthophosphate (R00762, EC 3.1.3.11). Catalysed by fructose-1,6-bisphosphatase II: glpX (DVU_1539); fructose-1,6-bisphosphatase I: fbp (DVU_1841).
D-Fructose 1,6-bisphosphate <=> D-Glyceraldehyde 3-phosphate. D-Fructose 1,6-bisphosphate <=> Glycerone phosphate + D-Glyceraldehyde 3-phosphate (R01068, EC 4.1.2.13). Catalysed by fructose-bisphosphate aldolase, class II: fba (DVU_2143); fructose-bisphosphate aldolase / 2-amino-3,7-dideoxy-D-threo-hept-6-ulosonate synthase: DVU_0460.
D-Glyceraldehyde 3-phosphate <=> Glycerone phosphate (R01015, EC 5.3.1.1). Catalysed by triosephosphate isomerase (TIM): tpiA (DVU_1677).
D-Fructose 1-phosphate <=> Glycerone phosphate + D-Glyceraldehyde (R02568, EC 4.1.2.13). Catalysed by fructose-bisphosphate aldolase, class II: fba; fructose-bisphosphate aldolase / 2-amino-3,7-dideoxy-D-threo-hept-6-ulosonate synthase: DVU_0460.
D-Mannose => D-Mannose 6-phosphate. Protein N(pi)-phospho-L-histidine + D-Mannose <=> Protein histidine + D-Mannose 6-phosphate (R02630, EC 2.7.1.191). Catalysed by mannose PTS system EIIA component: DVU_1632; mannose PTS system EIIC component: DVU_1634; mannose PTS system EIID component: DVU_0831.
L-Fuculose 1-phosphate => (S)-Lactaldehyde + Glycerone phosphate. L-Fuculose 1-phosphate <=> Glycerone phosphate + (S)-Lactaldehyde (R02262, EC 4.1.2.17). Catalysed by L-fuculose-phosphate aldolase: DVU_0158.
D-Allose 6-phosphate <=> D-Allulose 6-phosphate (R09030, EC 5.3.1.6). Catalysed by ribose 5-phosphate isomerase B: DVU_1580.

Compounds on the reference map, across all species
D-Fructose 6-phosphate; D-Fructose; GDP-mannose; Glycerone phosphate; D-Glyceraldehyde 3-phosphate; D-Mannose; (S)-Lactate; L-Sorbose; alpha-D-Glucose; D-Mannose 6-phosphate; GDP-L-fucose; D-Fructose 1,6-bisphosphate; Mannitol; (S)-Lactaldehyde; Mannan; L-Rhamnose; D-Glyceraldehyde; D-Mannose 1-phosphate; D-Mannitol 1-phosphate; beta-D-Fructose 2,6-bisphosphate; D-Sorbitol; L-Rhamnulose; GDP-D-mannuronate; L-Fucose; D-Fructose 1-phosphate; Sorbitol 6-phosphate; L-Fuculose 1-phosphate; L-Rhamnulose 1-phosphate; GDP-4-dehydro-6-deoxy-D-mannose; Fructan; D-Allose; L-Fuconate; L-Fuculose; (Alginate)n; L-Rhamnonate; L-Rhamnofuranose; 1,4-beta-D-Mannan; Sorbose 1-phosphate; D-Allose 6-phosphate; GDP-6-deoxy-D-talose; L-Fucose 1-phosphate; L-Rhamnono-1,4-lactone; GDP-6-deoxy-D-mannose; beta-D-Fructose 2-phosphate; 2-Dehydro-3-deoxy-L-fuconate; 2-Dehydro-3-deoxy-L-rhamnonate; (beta-D-Mannuronate)n; Oligouronide with 4-deoxy-alpha-L-erythro-hex-4-enopyranuronosyl group; ADP-mannose; 2-(alpha-D-Mannosyl)-3-phosphoglycerate; 2-O-(alpha-D-Mannosyl)-D-glycerate; L-Fucono-1,5-lactone; D-Allulose 6-phosphate; 2,4-Diketo-3-deoxy-L-fuconate; alpha-L-Fucopyranose; beta-L-Fucopyranose

This pathway is Fructose and mannose metabolism - Nitratidesulfovibrio vulgaris Hildenborough.
KEGG pathway dvu00051
Class: Metabolism > Carbohydrate metabolism

Modules complete in this genome
GDP-L-Fuc biosynthesis, GDP-Man => GDP-L-Fuc (M01016)
GDP-Man biosynthesis, Fru-6P => GDP-Man (M01000)

Related pathways
Glycolysis / Gluconeogenesis; Galactose metabolism; Ascorbate and aldarate metabolism; Amino sugar and nucleotide sugar metabolism; Pyruvate metabolism
